# Metabolic pathways - Salmonella enterica subsp. enterica serovar Gallinarum/pullorum CDC1983-67 (part 10 of 10)
KEGG pathway sega01100
Organism: Salmonella enterica subsp. enterica serovar Gallinarum/pullorum CDC1983-67 (Prokaryotes > Bacteria > Enterobacteria > Salmonella)
Derived from the reference map by orthology, which does not show that the pathway is active here.

Further reactions:
Propane-1,2-diol <=> Propanal. Propane-1,2-diol <=> Propanal + H2O (R02376, EC 4.2.1.28). Catalysed by propanediol dehydratase large subunit: pduC (SPUCDC_0860); propanediol dehydratase medium subunit: pduD (SPUCDC_0859); propanediol dehydratase small subunit: pduE (SPUCDC_0858).
Propane-1-ol <=> Propanal. Propane-1-ol + NAD+ <=> Propanal + NADH + H+ (R02377, EC 1.1.1.202). Catalysed by 1-propanol dehydrogenase: pduQ (SPUCDC_0848).
L-Rhamnose <=> L-Rhamnulose (R02437, EC 5.3.1.14). Catalysed by L-rhamnose isomerase: rhaA (SPUCDC_3607).
L-Rhamnulose <=> L-Rhamnulose 1-phosphate. ATP + L-Rhamnulose <=> ADP + L-Rhamnulose 1-phosphate (R03014, EC 2.7.1.5). Catalysed by rhamnulokinase: rhaB.
L-Rhamnulose 1-phosphate <=> Glycerone phosphate. L-Rhamnulose 1-phosphate <=> Glycerone phosphate + (S)-Lactaldehyde (R02263, EC 4.1.2.19). Catalysed by rhamnulose-1-phosphate aldolase: rhaD.
L-Rhamnonate <=> 2-Dehydro-3-deoxy-L-rhamnonate. L-Rhamnonate <=> 2-Dehydro-3-deoxy-L-rhamnonate + H2O (R03774, EC 4.2.1.90). Catalysed by L-rhamnonate dehydratase: yfaW (SPUCDC_0600).
2-Dehydro-3-deoxy-L-rhamnonate <=> (S)-Lactaldehyde. 2-Dehydro-3-deoxy-L-rhamnonate <=> (S)-Lactaldehyde + Pyruvate (R02261, EC 4.1.2.53). Catalysed by 2-dehydro-3-deoxy-L-rhamnonate aldolase: SPUCDC_0602.
Deoxycytidine <=> Deoxyuridine. Deoxycytidine + H2O <=> Deoxyuridine + Ammonia (R02485, EC 3.5.4.5). Catalysed by cytidine deaminase: cdd.
Deoxyuridine <=> dUMP. ATP + Deoxyuridine <=> ADP + dUMP (R02099, EC 2.7.1.21). Catalysed by thymidine kinase: tdk.
Deoxyuridine <=> dUMP. dUMP + H2O <=> Deoxyuridine + Orthophosphate (R02102, EC 3.1.3.5, 3.1.3.89, 3.1.3.-). Catalysed by 5'-nucleotidase: nagD; 5'/3'-nucleotidase: surE; 5'-deoxynucleotidase: SPUCDC_0556; pyrimidine 5'-nucleotidase: SPUCDC_4535; 5'-nucleotidase / UDP-sugar diphosphatase: ushA.
Deoxyuridine <=> Uracil. Deoxyuridine + Orthophosphate <=> Uracil + 2-Deoxy-D-ribose 1-phosphate (R02484, EC 2.4.2.3, 2.4.2.4, 2.4.2.1). Catalysed by uridine phosphorylase: udp; thymidine phosphorylase: deoA; purine-nucleoside phosphorylase: xapA; purine-nucleoside phosphorylase: deoD.
(R)-Lactaldehyde <=> Methylglyoxal. (R)-Lactaldehyde + NAD+ <=> Methylglyoxal + NADH + H+ (R02527, EC 1.1.1.79). Catalysed by glyoxylate/hydroxypyruvate reductase: ycdW.
(R)-S-Lactoylglutathione <=> Methylglyoxal. (R)-S-Lactoylglutathione <=> Glutathione + Methylglyoxal (R02530, EC 4.4.1.5). Catalysed by lactoylglutathione lyase: gloA (SPUCDC_1250).
Mannitol <=> D-Mannitol 1-phosphate. Protein N(pi)-phospho-L-histidine + Mannitol <=> Protein histidine + D-Mannitol 1-phosphate (R02704, EC 2.7.1.197). Catalysed by mannitol PTS system EIICBA or EIICB component: mtlA (SPUCDC_3866).
beta-D-Fructose 6-phosphate <=> alpha-D-Glucose 6-phosphate. alpha-D-Glucose 6-phosphate <=> beta-D-Fructose 6-phosphate (R02740, EC 5.3.1.9). Catalysed by glucose-6-phosphate isomerase: pgi.
2-Deoxy-D-ribose 1-phosphate <=> 2-Deoxy-D-ribose 5-phosphate (R02749, EC 5.4.2.7). Catalysed by phosphopentomutase: deoB.
2-Deoxy-D-ribose 5-phosphate <=> D-Glyceraldehyde 3-phosphate. 2-Deoxy-D-ribose 5-phosphate <=> D-Glyceraldehyde 3-phosphate + Acetaldehyde (R01066, EC 4.1.2.4). Catalysed by deoxyribose-phosphate aldolase: deoC (SPUCDC_4544).
2-Deoxy-D-ribose 5-phosphate <=> Deoxyribose. 2-Deoxy-D-ribose 5-phosphate + ADP <=> Deoxyribose + ATP (R02750, EC 2.7.1.15). Catalysed by ribokinase: rbsK, SPUCDC_3760.
3-Oxoacyl-[acyl-carrier protein] <=> (3R)-3-Hydroxyacyl-[acyl-carrier protein]. (3R)-3-Hydroxyacyl-[acyl-carrier protein] + NADP+ <=> 3-Oxoacyl-[acyl-carrier protein] + NADPH + H+ (R02767, EC 1.1.1.100). Catalysed by 3-oxoacyl-[acyl-carrier protein] reductase: fabG.
(3R)-3-Hydroxyacyl-[acyl-carrier protein] <=> trans-2,3-Dehydroacyl-[acyl-carrier protein]. (3R)-3-Hydroxyacyl-[acyl-carrier protein] <=> trans-2,3-Dehydroacyl-[acyl-carrier protein] + H2O (R10208, EC 4.2.1.59). Catalysed by 3-hydroxyacyl-[acyl-carrier protein] dehydratase / trans-2-decenoyl-[acyl-carrier protein] isomerase: fabA; 3-hydroxyacyl-[acyl-carrier-protein] dehydratase: fabZ.
UDP-N-acetylmuramoyl-L-alanine <=> UDP-N-acetylmuramoyl-L-alanyl-D-glutamate. ATP + UDP-N-acetylmuramoyl-L-alanine + D-Glutamate <=> ADP + Orthophosphate + UDP-N-acetylmuramoyl-L-alanyl-D-glutamate (R02783, EC 6.3.2.9). Catalysed by UDP-N-acetylmuramoylalanine--D-glutamate ligase: murD (SPUCDC_0134).
UDP-N-acetylmuramoyl-L-alanyl-gamma-D-glutamyl-L-lysine <=> UDPMurNAc(oyl-L-Ala-D-gamma-Glu-L-Lys-D-Ala-D-Ala). ATP + UDP-N-acetylmuramoyl-L-alanyl-gamma-D-glutamyl-L-lysine + D-Alanyl-D-alanine <=> ADP + Orthophosphate + UDPMurNAc(oyl-L-Ala-D-gamma-Glu-L-Lys-D-Ala-D-Ala) (R04573, EC 6.3.2.10). Catalysed by UDP-N-acetylmuramoyl-tripeptide--D-alanyl-D-alanine ligase: murF.
UDPMurNAc(oyl-L-Ala-D-gamma-Glu-L-Lys-D-Ala-D-Ala) <=> MurAc(oyl-L-Ala-D-gamma-Glu-L-Lys-D-Ala-D-Ala)-diphospho-undecaprenol. UDPMurNAc(oyl-L-Ala-D-gamma-Glu-L-Lys-D-Ala-D-Ala) + di-trans,poly-cis-Undecaprenyl phosphate <=> UMP + MurAc(oyl-L-Ala-D-gamma-Glu-L-Lys-D-Ala-D-Ala)-diphospho-undecaprenol (R05629, EC 2.7.8.13). Catalysed by phospho-N-acetylmuramoyl-pentapeptide-transferase: mraY.
MurAc(oyl-L-Ala-D-gamma-Glu-L-Lys-D-Ala-D-Ala)-diphospho-undecaprenol <=> Undecaprenyl-diphospho-N-acetylmuramoyl-(N-acetylglucosamine)-L-alanyl-gamma-D-glutamyl-L-lysyl-D-alanyl-D-alanine. MurAc(oyl-L-Ala-D-gamma-Glu-L-Lys-D-Ala-D-Ala)-diphospho-undecaprenol + UDP-N-acetyl-alpha-D-glucosamine <=> Undecaprenyl-diphospho-N-acetylmuramoyl-(N-acetylglucosamine)-L-alanyl-gamma-D-glutamyl-L-lysyl-D-alanyl-D-alanine + UDP (R05662, EC 2.4.1.227). Catalysed by UDP-N-acetylglucosamine--N-acetylmuramyl-(pentapeptide) pyrophosphoryl-undecaprenol N-acetylglucosamine transferase: murG.
XTP <=> Xanthosine 5'-phosphate. XTP + H2O <=> Xanthosine 5'-phosphate + Diphosphate (R02720, EC 3.6.1.66). Catalysed by XTP/dITP diphosphohydrolase: SPUCDC_3091.
Pantetheine <=> Pantetheine 4'-phosphate. ATP + Pantetheine <=> ADP + Pantetheine 4'-phosphate (R02971, EC 2.7.1.33). Catalysed by type I pantothenate kinase: coaA.
UDP-N-acetylmuramoyl-L-alanine <=> UDP-N-acetylmuramate. ATP + UDP-N-acetylmuramate + L-Alanine <=> ADP + Orthophosphate + UDP-N-acetylmuramoyl-L-alanine (R03193, EC 6.3.2.8). Catalysed by UDP-N-acetylmuramate--alanine ligase: murC (SPUCDC_0137).
O-Acetyl-L-homoserine <=> L-Cystathionine. O-Acetyl-L-homoserine + L-Cysteine <=> L-Cystathionine + Acetate (R03217, EC 2.5.1.48). Catalysed by cystathionine gamma-synthase: metB.
3-Hydroxyphenylacetate <=> 3,4-Dihydroxyphenylacetate. 3-Hydroxyphenylacetate + Oxygen + NADH + H+ <=> 3,4-Dihydroxyphenylacetate + NAD+ + H2O (R03299, EC 1.14.14.9). Catalysed by 4-hydroxyphenylacetate 3-monooxygenase: hpaB; flavin reductase (NADH): hpaC.
2',3'-Cyclic AMP <=> 3'-AMP. 2',3'-Cyclic AMP + H2O <=> 3'-AMP (R03537, EC 3.1.4.16). Catalysed by 2',3'-cyclic-nucleotide 2'-phosphodiesterase / 3'-nucleotidase: cpdB (SPUCDC_4381).
3'-AMP <=> Adenosine. 3'-AMP + H2O <=> Adenosine + Orthophosphate (R01562, EC 3.1.3.6). Catalysed by 2',3'-cyclic-nucleotide 2'-phosphodiesterase / 3'-nucleotidase: cpdB; 5'/3'-nucleotidase: surE.
2',3'-Cyclic UMP <=> 3'-UMP. 2',3'-Cyclic UMP + H2O <=> 3'-UMP (R03538, EC 3.1.4.16). Catalysed by 2',3'-cyclic-nucleotide 2'-phosphodiesterase / 3'-nucleotidase: cpdB.
3'-UMP <=> Uridine. 3'-UMP + H2O <=> Uridine + Orthophosphate (R01877, EC 3.1.3.6). Catalysed by 2',3'-cyclic-nucleotide 2'-phosphodiesterase / 3'-nucleotidase: cpdB; 5'/3'-nucleotidase: surE.
Carbamate <=> Carbamoyl phosphate. ATP + Carbamate <=> ADP + Carbamoyl phosphate (R01395, EC 2.7.2.2, 6.3.5.5). Catalysed by carbamate kinase: arcC, SPUCDC_4427; carbamoyl-phosphate synthase large subunit: carB; carbamoyl-phosphate synthase small subunit: carA.
L-Selenocysteine <=> L-Alanine + Hydrogen selenide. L-Selenocysteine + Reduced acceptor <=> Hydrogen selenide + L-Alanine + Acceptor (R03599, EC 4.4.1.16). Catalysed by cysteine desulfurase / selenocysteine lyase: sufS (SPUCDC_1190).
Hydrogen selenide <=> Selenophosphoric acid. ATP + Hydrogen selenide + H2O <=> AMP + Selenophosphoric acid + Orthophosphate (R03595, EC 2.7.9.3). Catalysed by selenide, water dikinase: selD (SPUCDC_1111).
Selenophosphoric acid <=> L-Selenocysteinyl-tRNA(Sec). L-Seryl-tRNA(Sec) + Selenophosphoric acid <=> L-Selenocysteinyl-tRNA(Sec) + Orthophosphate (R08219, EC 2.9.1.1). Catalysed by L-seryl-tRNA(Ser) seleniumtransferase: selA (SPUCDC_3868), SPUCDC_4405.
Linoleate <=> Phosphatidylcholine. Phosphatidylcholine + H2O <=> 1-Acyl-sn-glycero-3-phosphocholine + Linoleate (R07064, EC 3.1.1.4). Catalysed by phospholipase A1/A2: pldA.
Glutaminyl-tRNA <=> L-Glutamine. ATP + L-Glutamine + tRNA(Gln) <=> AMP + Diphosphate + Glutaminyl-tRNA (R03652, EC 6.1.1.18). Catalysed by glutaminyl-tRNA synthetase: glnS (SPUCDC_2265).
Phylloquinone <=> Phylloquinol. Phylloquinone + NADH + H+ <=> Phylloquinol + NAD+ (R03816, EC 1.6.5.2). Catalysed by NAD(P)H dehydrogenase (quinone): wraB; NAD(P)H dehydrogenase (quinone): SPUCDC_4379.
2',3'-Cyclic CMP <=> 3'-CMP. 2',3'-Cyclic CMP + H2O <=> 3'-CMP (R03929, EC 3.1.4.16). Catalysed by 2',3'-cyclic-nucleotide 2'-phosphodiesterase / 3'-nucleotidase: cpdB.
3'-CMP <=> Cytidine. 3'-CMP + H2O <=> Cytidine + Orthophosphate (R02370, EC 3.1.3.6). Catalysed by 2',3'-cyclic-nucleotide 2'-phosphodiesterase / 3'-nucleotidase: cpdB; 5'/3'-nucleotidase: surE.
3-Hydroxyisovaleryl-CoA <=> 3-Methylcrotonyl-CoA. 3-Hydroxyisovaleryl-CoA <=> 3-Methylcrotonyl-CoA + H2O (R04137, EC 4.2.1.17). Catalysed by 3-hydroxyacyl-CoA dehydrogenase / enoyl-CoA hydratase / 3-hydroxybutyryl-CoA epimerase: yfcX; 3-hydroxyacyl-CoA dehydrogenase / enoyl-CoA hydratase / 3-hydroxybutyryl-CoA epimerase / enoyl-CoA isomerase: fadB.
2-Aminoethylphosphonate <=> Phosphonoacetaldehyde. 2-Aminoethylphosphonate + Pyruvate <=> Phosphonoacetaldehyde + L-Alanine (R04152, EC 2.6.1.37). Catalysed by 2-aminoethylphosphonate-pyruvate transaminase: phnW (SPUCDC_2522).
alpha-D-Galactosyl-(1->4)-beta-D-galactosyl-(1->4)-beta-D-glucosyl-(1<->1)-ceramide <=> Lactosylceramide. alpha-D-Galactosyl-(1->4)-beta-D-galactosyl-(1->4)-beta-D-glucosyl-(1<->1)-ceramide + H2O <=> D-Galactose + Lactosylceramide (R03618, EC 3.2.1.22). Catalysed by alpha-galactosidase: melA.
(2S,3S)-3-Hydroxy-2-methylbutanoyl-CoA <=> 2-Methylacetoacetyl-CoA. (2S,3S)-3-Hydroxy-2-methylbutanoyl-CoA + NAD+ <=> 2-Methylacetoacetyl-CoA + NADH + H+ (R04203, EC 1.1.1.35). Catalysed by 3-hydroxyacyl-CoA dehydrogenase / enoyl-CoA hydratase / 3-hydroxybutyryl-CoA epimerase: yfcX; 3-hydroxyacyl-CoA dehydrogenase / enoyl-CoA hydratase / 3-hydroxybutyryl-CoA epimerase / enoyl-CoA isomerase: fadB.
(2S,3S)-3-Hydroxy-2-methylbutanoyl-CoA <=> 2-Methylbut-2-enoyl-CoA. (2S,3S)-3-Hydroxy-2-methylbutanoyl-CoA <=> 2-Methylbut-2-enoyl-CoA + H2O (R04204, EC 4.2.1.17). Catalysed by 3-hydroxyacyl-CoA dehydrogenase / enoyl-CoA hydratase / 3-hydroxybutyryl-CoA epimerase: yfcX; 3-hydroxyacyl-CoA dehydrogenase / enoyl-CoA hydratase / 3-hydroxybutyryl-CoA epimerase / enoyl-CoA isomerase: fadB.
2-Methylbut-2-enoyl-CoA <=> (S)-2-Methylbutanoyl-CoA. (S)-2-Methylbutanoyl-CoA + Acceptor <=> 2-Methylbut-2-enoyl-CoA + Reduced acceptor (R03172, EC 1.3.8.7). Catalysed by acyl-CoA dehydrogenase: SPUCDC_2097.
L-Selenocysteine <=> L-Selenocystathionine. O-Phosphorylhomoserine + L-Selenocysteine <=> L-Selenocystathionine + Orthophosphate (R04944, EC 2.5.1.48). Catalysed by cystathionine gamma-synthase: metB.
L-Selenocystathionine <=> Selenohomocysteine. L-Selenocystathionine + H2O <=> Selenohomocysteine + Ammonia + Pyruvate (R04941, EC 4.4.1.13). Catalysed by cysteine-S-conjugate beta-lyase: metC; cysteine-S-conjugate beta-lyase: SPUCDC_1365.
Selenohomocysteine <=> L-Selenomethionine. Selenohomocysteine + 5-Methyltetrahydropteroyltri-L-glutamate <=> L-Selenomethionine + Tetrahydropteroyltri-L-glutamate (R09365, EC 2.1.1.13, 2.1.1.14). Catalysed by 5-methyltetrahydrofolate--homocysteine methyltransferase: metH; 5-methyltetrahydropteroyltriglutamate--homocysteine methyltransferase: metE.
L-Selenomethionine <=> Selenomethionyl-tRNA(Met). ATP + L-Selenomethionine + tRNA(Met) <=> AMP + Diphosphate + Selenomethionyl-tRNA(Met) (R04773, EC 6.1.1.10). Catalysed by methionyl-tRNA synthetase: metG (SPUCDC_0736).
L-Selenocysteine <=> L-Selenocystathionine. O-Succinyl-L-homoserine + L-Selenocysteine <=> L-Selenocystathionine + Succinate (R04946, EC 2.5.1.48). Catalysed by cystathionine gamma-synthase: metB.
2',3'-Cyclic GMP <=> Guanosine 3'-phosphate. 2',3'-Cyclic GMP + H2O <=> Guanosine 3'-phosphate (R05135, EC 3.1.4.16). Catalysed by 2',3'-cyclic-nucleotide 2'-phosphodiesterase / 3'-nucleotidase: cpdB.
Guanosine 3'-phosphate <=> Guanosine. Guanosine 3'-phosphate + H2O <=> Guanosine + Orthophosphate (R02148, EC 3.1.3.6). Catalysed by 2',3'-cyclic-nucleotide 2'-phosphodiesterase / 3'-nucleotidase: cpdB; 5'/3'-nucleotidase: surE.
trans-3-Chloroallyl aldehyde <=> trans-3-Chloro-2-propene-1-ol. trans-3-Chloro-2-propene-1-ol + NAD+ <=> trans-3-Chloroallyl aldehyde + NADH + H+ (R05233, EC 1.1.1.1). Catalysed by alcohol dehydrogenase: SPUCDC_3609; S-(hydroxymethyl)glutathione dehydrogenase / alcohol dehydrogenase: SPUCDC_1442; acetaldehyde dehydrogenase / alcohol dehydrogenase: adhE; alcohol dehydrogenase, propanol-preferring: adhP.
cis-3-Chloroallyl aldehyde <=> cis-3-Chloro-2-propene-1-ol. cis-3-Chloro-2-propene-1-ol + NAD+ <=> cis-3-Chloroallyl aldehyde + NADH + H+ (R05234, EC 1.1.1.1). Catalysed by alcohol dehydrogenase: SPUCDC_3609; S-(hydroxymethyl)glutathione dehydrogenase / alcohol dehydrogenase: SPUCDC_1442; acetaldehyde dehydrogenase / alcohol dehydrogenase: adhE; alcohol dehydrogenase, propanol-preferring: adhP.
Chloroacetic acid <=> Glycolate. Chloroacetic acid + H2O <=> Glycolate + Hydrochloric acid (R05287, EC 3.8.1.3). Catalysed by haloacetate dehalogenase: SPUCDC_2627.
cis-2-Chloro-4-carboxymethylenebut-2-en-1,4-olide <=> 2-Chloromaleylacetate. cis-2-Chloro-4-carboxymethylenebut-2-en-1,4-olide + H2O <=> 2-Chloromaleylacetate (R05511, EC 3.1.1.45). Catalysed by carboxymethylenebutenolidase: dlhH.
D-Galactarate <=> 5-Dehydro-4-deoxy-D-glucarate. D-Galactarate <=> 5-Dehydro-4-deoxy-D-glucarate + H2O (R05608, EC 4.2.1.42). Catalysed by galactarate dehydratase: garD (SPUCDC_3250); L-talarate/galactarate dehydratase: SPUCDC_3853.
Reduced riboflavin <=> Riboflavin. Reduced riboflavin + NADP+ <=> Riboflavin + NADPH + H+ (R05707, EC 1.5.1.41). Catalysed by NAD(P)H-flavin reductase: ubiB.
Cobalt-precorrin 3 <=> Cobalt-precorrin 4. Cobalt-precorrin 3 + S-Adenosyl-L-methionine <=> Cobalt-precorrin 4 + S-Adenosyl-L-homocysteine (R05809, EC 2.1.1.131). Catalysed by precorrin-3B C17-methyltransferase / cobalt-factor III methyltransferase: cbiH.
D-Sorbitol <=> Sorbitol 6-phosphate. Protein N(pi)-phospho-L-histidine + D-Sorbitol <=> Protein histidine + Sorbitol 6-phosphate (R05820, EC 2.7.1.198). Catalysed by glucitol/sorbitol PTS system EIIA component: slrB (SPUCDC_2814); glucitol/sorbitol PTS system EIIB component: srlE (SPUCDC_2813); glucitol/sorbitol PTS system EIIC component: srlA (SPUCDC_2812).
Sorbitol 6-phosphate <=> D-Fructose 6-phosphate. Sorbitol 6-phosphate + NAD+ <=> D-Fructose 6-phosphate + NADH + H+ (R07133, EC 1.1.1.140). Catalysed by sorbitol-6-phosphate 2-dehydrogenase: srlD (SPUCDC_2815).
L-Allothreonine <=> Glycine. L-Allothreonine <=> Glycine + Acetaldehyde (R06171, EC 4.1.2.48). Catalysed by threonine aldolase: ltaA.
Quinate <=> 3-Dehydroquinate. Quinate + NADP+ <=> 3-Dehydroquinate + NADPH + H+ (R06846, EC 1.1.1.282). Catalysed by quinate/shikimate dehydrogenase: ydiB.
1-(1-Alkenyl)-sn-glycero-3-phosphoethanolamine <=> O-1-Alk-1-enyl-2-acyl-sn-glycero-3-phosphoethanolamine. O-1-Alk-1-enyl-2-acyl-sn-glycero-3-phosphoethanolamine + H2O <=> 1-(1-Alkenyl)-sn-glycero-3-phosphoethanolamine + Carboxylate (R07379, EC 3.1.1.4). Catalysed by phospholipase A1/A2: pldA.
(R)-Lipoate <=> Lipoyl-AMP. ATP + (R)-Lipoate <=> Diphosphate + Lipoyl-AMP (R07770, EC 6.3.1.20). Catalysed by lipoate---protein ligase: lplA.
4-Fluoromuconolactone <=> 2-Maleylacetate. 4-Fluoromuconolactone + H2O <=> 2-Maleylacetate + Hydrofluoric acid (R08121, EC 3.1.1.45). Catalysed by carboxymethylenebutenolidase: dlhH.
FADH2 <=> FAD. FADH2 + NAD+ <=> FAD + NADH + H+ (R09748, EC 1.5.1.36). Catalysed by flavin reductase (NADH): hpaC.
Reduced riboflavin <=> Riboflavin. Reduced riboflavin + NAD+ <=> Riboflavin + NADH + H+ (R09750, EC 1.5.1.36, 1.5.1.41). Catalysed by flavin reductase (NADH): hpaC; NAD(P)H-flavin reductase: ubiB.
Linamarin <=> Acetone cyanohydrin. Linamarin + H2O <=> Acetone cyanohydrin + beta-D-Glucose (R10040, EC 3.2.1.21). Catalysed by beta-glucosidase: bglX.
Biotin sulfoxide <=> Biotin. Biotin sulfoxide + NADPH + H+ <=> Biotin + NADP+ + H2O (R10127, EC 1.-.-.-). Catalysed by biotin/methionine sulfoxide reductase: bisC (SPUCDC_3909).
Propane-1,2-diol <=> Hydroxyacetone. Propane-1,2-diol + NAD+ <=> Hydroxyacetone + NADH + H+ (R10717, EC 1.1.1.6). Catalysed by glycerol dehydrogenase: gldA, SPUCDC_4037.
L-Allothreonine <=> L-2-Amino-3-oxobutanoic acid. L-Allothreonine + NADP+ <=> L-2-Amino-3-oxobutanoic acid + NADPH + H+ (R10851, EC 1.1.1.381). Catalysed by 3-hydroxy acid dehydrogenase / malonic semialdehyde reductase: ydfG.
(S)-2-Aminobutanoate <=> 2-Oxobutanoate. (S)-2-Aminobutanoate + 2-Oxoglutarate <=> 2-Oxobutanoate + L-Glutamate (R10991, EC 2.6.1.42). Catalysed by branched-chain amino acid aminotransferase: ilvE.
(S)-2-Aminobutanoate <=> gamma-L-Glutamyl-L-2-aminobutyrate. ATP + L-Glutamate + (S)-2-Aminobutanoate <=> ADP + Orthophosphate + gamma-L-Glutamyl-L-2-aminobutyrate (R10993, EC 6.3.2.2). Catalysed by glutamate---cysteine ligase: gshA.
gamma-L-Glutamyl-L-2-aminobutyrate <=> Ophthalmate. ATP + gamma-L-Glutamyl-L-2-aminobutyrate + Glycine <=> ADP + Orthophosphate + Ophthalmate (R10994, EC 6.3.2.3). Catalysed by glutathione synthase: gshB.
(R)-Lipoate <=> Enzyme N6-(lipoyl)lysine. ATP + (R)-Lipoate + [Lipoyl-carrier protein]-L-lysine <=> Protein N6-(lipoyl)lysine + AMP + Diphosphate (R11143, EC 6.3.1.20). Catalysed by lipoate---protein ligase: lplA.
H. pylori KDO2-lipid IVA <=> Stearoyl-KDO2-lipid IVA. Octadecanoyl-[acyl-carrier protein] + H. pylori KDO2-lipid IVA <=> Stearoyl-KDO2-lipid IVA + Acyl-carrier protein (R12193, EC 2.3.1.-). Catalysed by Kdo2-lipid IVA lauroyltransferase/acyltransferase: htrB.
Acyl-[acyl-carrier protein] <=> Acyl phosphate. Acyl-[acyl-carrier protein] + Orthophosphate <=> Acyl phosphate + Acyl-carrier protein (R12240, EC 2.3.1.274). Catalysed by phosphate acyltransferase: plsX (SPUCDC_0992).
(R)-Lipoate <=> Lipoylprotein. ATP + (R)-Lipoate + Glycine cleavage system H <=> Lipoylprotein + AMP + Diphosphate (R12433, EC 6.3.1.20). Catalysed by lipoate---protein ligase: lplA.
Dihydrolipoate <=> Dihydrolipoyl-AMP. ATP + Dihydrolipoate <=> Dihydrolipoyl-AMP + Diphosphate (R12434). Catalysed by lipoate---protein ligase: lplA.
Daidzin <=> Daidzein. Daidzin + H2O <=> Daidzein + beta-D-Glucose (R13051, EC 3.2.1.21). Catalysed by beta-glucosidase: bglX.
Acyl-[acyl-carrier protein] + Malonyl-[acyl-carrier protein] <=> 3-Oxoacyl-[acyl-carrier protein] + CO2 + Acyl-carrier protein (R02768, EC 2.3.1.179, 2.3.1.41). Catalysed by 3-oxoacyl-[acyl-carrier-protein] synthase I: fabB; 3-oxoacyl-[acyl-carrier-protein] synthase II: fabF.

Other genes on the map:
SPUCDC_2215: hypothetical protein [K00424; EC 7.1.1.7]
atpB (SPUCDC_3684): ATP synthase A chain [K02108]
atpF (SPUCDC_3686): ATP synthase subunit B [K02109]
atpE (SPUCDC_3685): ATP synthase subunit C [K02110]
atpA (SPUCDC_3688): ATP synthase alpha subunit [K02111; EC 7.1.2.2, 7.2.2.1]
atpD (SPUCDC_3690): ATP synthase beta subunit [K02112; EC 7.1.2.2, 7.2.2.1]
atpH (SPUCDC_3687): ATP synthase delta subunit [K02113]
atpC (SPUCDC_3691): ATP synthase epsilon subunit [K02114]
atpG (SPUCDC_3689): ATP synthase gamma subunit [K02115]
cyoC (SPUCDC_2512): cytochrome o ubiquinol oxidase subunit III [K02299]
cyoD (SPUCDC_2513): cytochrome o ubiquinol oxidase C subunit [K02300]
fucU (SPUCDC_2974): fuscose operon fucU protein [K02431; EC 5.1.3.29]
nagB (SPUCDC_2267): glucosamine-6-phosphate isomerase [K02564; EC 3.5.99.6]
rfaB (SPUCDC_3831): lipopolysaccharide 1,6-galactosyltransferase [K02840; EC 2.4.1.-]
rfaC (SPUCDC_3838): lipopolysaccharide heptosyltransferase-1 [K02841; EC 2.4.99.23]
rfaF (SPUCDC_3839): ADP-heptose-LPS heptosyltransferase II [K02843; EC 2.4.99.24]
rfaG (SPUCDC_3828): lipopolysaccharide core biosynthesis protein [K02844; EC 2.4.1.-]
rfaL (SPUCDC_3837): O-antigen ligase [K02847; EC 2.4.99.26]
rfaP (SPUCDC_3829): lipopolysaccharide core biosynthesis protein [K02848; EC 2.7.1.235]
rfaQ (SPUCDC_3827): lipopolysaccharide core biosynthesis protein [K02849; EC 2.4.99.25]
rfaY (SPUCDC_3834): lipopolysaccharide core biosynthesis protein [K02850; EC 2.7.1.-]
rfaI (SPUCDC_3832): lipopolysaccharide 1,3-galactosyltransferase [K03278; EC 2.4.1.44]
rfaJ (SPUCDC_3833): lipopolysaccharide 1,2-glucosyltransferase [K03279; EC 2.4.1.58]
rfaK (SPUCDC_3836): lipopolysaccharide 1,2-n-acetylglucosaminetransferase [K03280; EC 2.4.1.56]
torD (SPUCDC_3731): TorD protein [K03533]
ftsI (SPUCDC_0130): penicillin-binding protein 3 precursor [K03587; EC 3.4.16.4]
SPUCDC_1653: penicillin-binding protein [K03587; EC 3.4.16.4]
mtgA (SPUCDC_3322): monofunctional biosynthetic peptidoglycan transglycosylase [K03814; EC 2.4.99.28]
ndh (SPUCDC_1012): NADH dehydrogenase [K03885; EC 1.6.5.9]
mrcB (SPUCDC_0206): penicillin-binding protein 1b, peptidoglycan synthetase [K05365; EC 2.4.99.28, 3.4.16.4]
mrcA (SPUCDC_4074): penicillin-binding protein 1A [K05366; EC 2.4.99.28, 3.4.16.4]
pbpC (SPUCDC_0347): penicillin-binding protein 1C [K05367; EC 2.4.99.28]
SPUCDC_1781: penicillin-binding protein [K05515; EC 3.4.16.4]
mrdA (SPUCDC_2307): penicillin-binding protein 2 [K05515; EC 3.4.16.4]
dacD (SPUCDC_0838): penicillin-binding protein [K07258; EC 3.4.16.4]
dacC (SPUCDC_2091): D-alanyl-D-alanine carboxypeptidase [K07258; EC 3.4.16.4]
dacA (SPUCDC_2310): D-alanine carboxypeptidase [K07258; EC 3.4.16.4]
dacB (SPUCDC_3295): D-alanyl-D-alanine carboxypeptidase [K07259; EC 3.4.16.4, 3.4.21.-]
yihQ (SPUCDC_3639): putative glycosyl hydrolase [K15922; EC 3.2.1.199]
SPUCDC_3268: hypothetical protein [K24843]

Modules complete in this genome:
Valine/isoleucine biosynthesis, pyruvate => valine / 2-oxobutanoate => isoleucine (M00019)
Serine biosynthesis, glycerate-3P => serine (M00020)
Cysteine biosynthesis, serine => cysteine (M00021)
Shikimate pathway, phosphoenolpyruvate + erythrose-4P => chorismate (M00022)
Tryptophan biosynthesis, chorismate => tryptophan (M00023)
Phenylalanine biosynthesis, chorismate => phenylpyruvate => phenylalanine (M00024)
Tyrosine biosynthesis, chorismate => HPP => tyrosine (M00025)
Riboflavin biosynthesis, plants and bacteria, GTP => riboflavin/FMN/FAD (M00125)
Tetrahydrofolate biosynthesis, GTP => THF (M00126)
Fumarate reductase, prokaryotes (M00150)
C10-C20 isoprenoid biosynthesis, bacteria (M00364)
Histidine biosynthesis, PRPP => histidine (M00026)
Ornithine biosynthesis, glutamate => ornithine (M00028)
Thiamine biosynthesis, prokaryotes, AIR (+ DXP/tyrosine) => TMP/TPP (M00127)
De novo purine biosynthesis, PRPP + glutamine => IMP (M00048)
Adenine ribonucleotide biosynthesis, IMP => ADP,ATP (M00049)
Guanine ribonucleotide biosynthesis, IMP => GDP,GTP (M00050)
De novo pyrimidine biosynthesis, glutamine (+ PRPP) => UMP (M00051)
Pyrimidine ribonucleotide biosynthesis, UMP => UDP/UTP,CDP/CTP (M00052)
Deoxyribonucleotide biosynthesis, ADP/GDP/CDP/UDP => dATP/dGTP/dCTP/dUTP (M00053)
beta-Oxidation, acyl-CoA synthesis (M00086)
Polyamine biosynthesis, arginine => agmatine => putrescine => spermidine (M00133)
KDO2-lipid A biosynthesis, Raetz pathway, LpxL-LpxM type (M00060)
Glucuronate degradation, glucuronate => pyruvate + glyceraldehyde-3P (M00061)
CMP-KDO biosynthesis, ribulose-5P => CMP-KDO (M00063)
ADP-LDmanHep biosynthesis, sedoheptulose-7P => ADP-LDmanHep (M00064)
Cytochrome bd ubiquinol oxidase (M00153)
Histidine degradation, histidine => N-formiminoglutamate => glutamate (M00045)
NADH:quinone oxidoreductase, prokaryotes (M00144)
Succinate dehydrogenase, prokaryotes (M00149)
Citrate cycle, first carbon oxidation, oxaloacetate => 2-oxoglutarate (M00010)
Citrate cycle, second carbon oxidation, 2-oxoglutarate => oxaloacetate (M00011)
Glyoxylate cycle (M00012)
Glycolysis, core module involving three-carbon compounds (M00002)
Gluconeogenesis, oxaloacetate => fructose-6P (M00003)
Pentose phosphate pathway (Pentose phosphate cycle) (M00004)
PRPP biosynthesis, ribose-5P => PRPP (M00005)
Pentose phosphate pathway, oxidative phase, glucose-6P => ribulose-5P (M00006)
Glycolysis (Embden-Meyerhof pathway), glucose => pyruvate (M00001)
NAD biosynthesis, aspartate => quinolinate => NAD (M00115)
Menaquinone biosynthesis, chorismate (+ polyprenyl-PP) => menaquinol (M00116)
Ubiquinone biosynthesis, prokaryotes, chorismate (+ polyprenyl-PP) => ubiquinol (M00117)
Glutathione biosynthesis, glutamate => glutathione (M00118)
Pantothenate biosynthesis, valine/L-aspartate => pantothenate (M00119)
Pentose phosphate pathway, non-oxidative phase, fructose-6P => ribose-5P (M00007)
Entner-Doudoroff pathway, glucose-6P => glyceraldehyde-3P + pyruvate (M00008)
Citrate cycle (TCA cycle, Krebs cycle) (M00009)
Proline biosynthesis, glutamate => proline (M00015)
Lysine biosynthesis, succinyl-DAP pathway, aspartate => lysine (M00016)
Methionine biosynthesis, aspartate => homoserine => methionine (M00017)
Threonine biosynthesis, aspartate => homoserine => threonine (M00018)
Coenzyme A biosynthesis, pantothenate => CoA (M00120)
Cobalamin biosynthesis, cobyrinate a,c-diamide => cobalamin (M00122)
Biotin biosynthesis, pimeloyl-ACP/CoA => biotin (M00123)
Pyridoxal phosphate biosynthesis, erythrose-4P => pyridoxal-P (M00124)
C5 isoprenoid biosynthesis, non-mevalonate pathway (M00096)
Assimilatory sulfate reduction, sulfate => H2S (M00176)
Homoprotocatechuate degradation, homoprotocatechuate => 2-oxohept-3-enedioate (M00533)
UDP-Glc biosynthesis, Glc => UDP-Glc (M00549)
Ascorbate degradation, ascorbate => D-xylulose-5P (M00550)
Galactonate degradation, De Ley-Doudoroff pathway, galactonate => glycerate-3P (M00552)
Glycine cleavage system (M00621)
Galactose degradation, Leloir pathway, galactose => alpha-D-glucose-1P (M00632)
Und-P-alpha-L-Ara4N biosynthesis, UDP-Glc => UDP-L-Ara4FN => Und-P-alpha-L-Ara4N (M00761)
Cytochrome o ubiquinol oxidase (M00417)
UDP-Gal biosynthesis, Gal => UDP-Gal (M00554)
Dissimilatory nitrate reduction, nitrate => ammonia (M00530)
Isoleucine biosynthesis, threonine => 2-oxobutanoate => isoleucine (M00570)
Pimeloyl-ACP biosynthesis, BioC-BioH pathway, malonyl-ACP => pimeloyl-ACP (M00572)
F-type ATPase, prokaryotes and chloroplasts (M00157)
Phosphate acetyltransferase-acetate kinase pathway, acetyl-CoA => acetate (M00579)
Fatty acid biosynthesis, initiation (M00082)
Fatty acid biosynthesis, elongation (M00083)
CAM (Crassulacean acid metabolism), dark (M00168)
Pyruvate oxidation, pyruvate => acetyl-CoA (M00307)
beta-Oxidation (M00087)
Phosphatidylethanolamine (PE) biosynthesis, PA => PS => PE (M00093)
Arginine biosynthesis, ornithine => arginine (M00844)
Glycogen degradation, glycogen => glucose-6P (M00855)
dTDP-L-Rha biosynthesis, Glc-1P => dTDP-L-Rha (M00793)
Lipoic acid biosynthesis, plants and bacteria, octanoyl-ACP => dihydrolipoyl-E2/H (M00881)
Molybdenum cofactor biosynthesis, GTP => molybdenum cofactor (M00880)
Pyrimidine deoxyribonucleotide biosynthesis, UDP => dTTP (M00938)
Proline degradation, proline => glutamate (M00970)
UDP-GlcNAc biosynthesis, prokaryotes, Fru-6P => UDP-GlcNAc (M00909)
Thiamine salvage pathway, HMP/HET => TMP (M00899)
Ubiquinone biosynthesis, O2-independent, prokaryotes, chorismate (+ polyprenyl-PP) => ubiquinol (M00989)
UDP-MurNAc biosynthesis, Fru-6P => UDP-MurNAc (M00995)
GDP-L-Fuc biosynthesis, GDP-Man => GDP-L-Fuc (M01016)
CDP-Tyv biosynthesis, Glc-1P => CDP-Par => CDP-Tyv (M01029)
PreQ1 biosynthesis, GTP => 7-Aminomethyl-7-deazaguanine (M00988)
Sulfoquinovose degradation, sulfoglycolytic Embden-Meyerhof pathway, beta-sulfoquinovose => (S)-DHPS (M01049)
UDP-ManNAcA biosynthesis, UDP-GlcNAc => UDP-ManNAcA (M01014)
dTDP-D-Fuc4NAc biosynthesis, Glc-1P => dTDP-D-Fuc4NAc (M01025)
Methylcitrate cycle (M00982)
GDP-Man biosynthesis, Fru-6P => GDP-Man (M01000)

Related pathways:
Glycolysis / Gluconeogenesis; Citrate cycle (TCA cycle); Pentose phosphate pathway; Pentose and glucuronate interconversions; Fructose and mannose metabolism; Galactose metabolism; Ascorbate and aldarate metabolism; Fatty acid biosynthesis; Fatty acid degradation; Mycolic acid biosynthesis; Ubiquinone and other terpenoid-quinone biosynthesis; Oxidative phosphorylation; Arginine biosynthesis; Purine metabolism; Pyrimidine metabolism; Alanine, aspartate and glutamate metabolism; Glycine, serine and threonine metabolism; Monobactam biosynthesis; Cysteine and methionine metabolism; Valine, leucine and isoleucine degradation; Valine, leucine and isoleucine biosynthesis; Lysine biosynthesis; Lysine degradation; Arginine and proline metabolism; Carbapenem biosynthesis; Histidine metabolism; Tyrosine metabolism; Phenylalanine metabolism; Chlorocyclohexane and chlorobenzene degradation; Benzoate degradation; Fluorobenzoate degradation; Tryptophan metabolism; Phenylalanine, tyrosine and tryptophan biosynthesis; Novobiocin biosynthesis; beta-Alanine metabolism; Taurine and hypotaurine metabolism; Phosphonate and phosphinate metabolism; Selenocompound metabolism; Cyanoamino acid metabolism; D-Amino acid metabolism; Glutathione metabolism; Starch and sucrose metabolism; Amino sugar and nucleotide sugar metabolism; Streptomycin biosynthesis; Polyketide sugar unit biosynthesis; Acarbose and validamycin biosynthesis; Lipopolysaccharide biosynthesis; Biosynthesis of various nucleotide sugars; O-Antigen repeat unit biosynthesis; Exopolysaccharide biosynthesis; Peptidoglycan biosynthesis; Teichoic acid biosynthesis; Glycerolipid metabolism; Inositol phosphate metabolism; Glycerophospholipid metabolism; Ether lipid metabolism; Sulfoquinovose metabolism; alpha-Linolenic acid metabolism; Sphingolipid metabolism; Pyruvate metabolism; Toluene degradation; Chloroalkane and chloroalkene degradation; Naphthalene degradation; Aminobenzoate degradation; Glyoxylate and dicarboxylate metabolism; Nitrotoluene degradation; Propanoate metabolism; Styrene degradation; Butanoate metabolism; C5-Branched dibasic acid metabolism; One carbon pool by folate; Methane metabolism; Carbon fixation by Calvin cycle; Other carbon fixation pathways; Thiamine metabolism; Riboflavin metabolism; Vitamin B6 metabolism; Nicotinate and nicotinamide metabolism; Pantothenate and CoA biosynthesis; Biotin metabolism; Lipoic acid metabolism; Folate biosynthesis; Porphyrin metabolism; Terpenoid backbone biosynthesis; Pinene, camphor and geraniol degradation; Nitrogen metabolism; Sulfur metabolism; Caprolactam degradation; Degradation of flavonoids; Steroid degradation; Biosynthesis of various plant secondary metabolites; Biosynthesis of unsaturated fatty acids; Biosynthesis of siderophore group nonribosomal peptides
